# De Novo Triacylglycerol Biosynthesis TG(18:1(11Z)/20:3(8Z,11Z,14Z)/22:2(13Z,16Z)) (SMP0033103, PW034005)

Organism: Homo sapiens
Category: Metabolic

## Description
A triglyceride (TG, triacylglycerol, TAG, or triacylglyceride) is an ester derived from glycerol and three fatty acids. Triglycerides are the main constituents of body fat in humans and other animals, as well as vegetable fat. They are also present in the blood to enable the bidirectional transference of adipose fat and blood glucose from the liver, and are a major component of human skin oils. (Wikipedia) De novo biosynthesis of triglycerides is also known as the phosphatidic acid pathway, and it is mainly associated with the liver and adipose tissue. All membrane-localized enzymes are coloured dark green in the image. First, dihydroxyacetone phosphate (or glycerone phosphate) from glycolysis is used by the cytosolic enzyme glycerol-3-phosphate dehydrogenase [NAD(+)] to synthesize sn-glycerol 3-phosphate. Second, the mitochondrial outer membrane enzyme glycerol-3-phosphate acyltransferase esterifies an acyl-group to the sn-1 position of sn-glycerol 3-phosphate to form 1-acyl-sn-glycerol 3-phosphate (lysophosphatidic acid or LPA). The next three steps are localized to the endoplasmic reticulum membrane. The enzyme 1-acyl-sn-glycerol-3-phosphate acyltransferase converts LPA into phosphatidic acid (1,2-diacyl-sn-glycerol 3-phosphate) by esterifying an acyl-group to the sn-2 position of the glycerol backbone. Next, magnesium-dependent phosphatidate phosphatase catalyzes the conversion of phosphatidic acid into diacylglycerol. Last, the enzyme diacylglycerol O-acyltransferase synthesizes triacylglycerol from diacylglycerol and a fatty acyl-CoA.

## Reactions
1. NADH + Dihydroxyacetone phosphate + Hydrogen Ion => NAD + Glycerol 3-phosphate; catalysed by Glycerol-3-phosphate dehydrogenase [NAD(+)], cytoplasmic (GPD1)
2. Glycerol 3-phosphate + cis-Vaccenoyl-CoA => Coenzyme A + LPA(18:1(11Z)/0:0); catalysed by Glycerol-3-phosphate acyltransferase 1, mitochondrial (GPAM)
3. Dihomo-gamma-Linolenoyl-CoA + LPA(18:1(11Z)/0:0) => Coenzyme A + PA(18:1(11Z)/20:3(8Z,11Z,14Z)); catalysed by 1-acyl-sn-glycerol-3-phosphate acyltransferase alpha (AGPAT1)
4. Water + PA(18:1(11Z)/20:3(8Z,11Z,14Z)) => DG(18:1(11Z)/20:3(8Z,11Z,14Z)/0:0) + Phosphate; catalysed by Phosphatidate phosphatase LPIN1 (LPIN1)
5. DG(18:1(11Z)/20:3(8Z,11Z,14Z)/0:0) + Docosadienoyl-CoA => Coenzyme A + TG(18:1(11Z)/20:3(8Z,11Z,14Z)/22:2(13Z,16Z)); catalysed by Diacylglycerol O-acyltransferase 1 (DGAT1)

## Linked pathways
Glycolysis via Dihydroxyacetone phosphate

## Proteins
Glycerol-3-phosphate acyltransferase 1, mitochondrial (GPAM, Q9HCL2); Glycerol-3-phosphate dehydrogenase [NAD(+)], cytoplasmic (GPD1, P21695); 1-acyl-sn-glycerol-3-phosphate acyltransferase alpha (AGPAT1, Q99943); Diacylglycerol O-acyltransferase 1 (DGAT1, O75907); Phosphatidate phosphatase LPIN1 (LPIN1, Q14693)

## Metabolites
Coenzyme A; DG(18:1(11Z)/20:3(8Z,11Z,14Z)/0:0); Dihomo-gamma-Linolenoyl-CoA; Dihydroxyacetone phosphate; Docosadienoyl-CoA; Glycerol 3-phosphate; Hydrogen Ion; LPA(18:1(11Z)/0:0); NAD; NADH; PA(18:1(11Z)/20:3(8Z,11Z,14Z)); Phosphate; TG(18:1(11Z)/20:3(8Z,11Z,14Z)/22:2(13Z,16Z)); Water; cis-Vaccenoyl-CoA

## References
PMID 18238778, PMID 21873652, PMID 16214399, PMID 8944226, PMID 24549054, PMID 7772607, PMID 14702039, PMID 17974005